Abiotrophia defectiva ATCC 49176 (MrKort/sbml-glpk_converter): Galactose metabolism
Organism: Abiotrophia defectiva ATCC 49176
5 reactions and 6 genes.

reaction | equation | compartment | EC | gene rule | PMID
b-galactosidase | H2O + Lactose -> D-glucose + D-Galactose | cytosol | 3.2.1.23 | 592010.4.peg.761 or 592010.4.peg.2885 or 592010.4.peg.1670 | -
galactokinase | ATP + D-Galactose -> H+ + ADP + (2R,3R,4S,5R,6R)-3,4,5-trihydroxy-6-(hydroxymethyl)oxan-2-yl phosphate | cytosol | 2.7.1.6 | 592010.4.peg.265 | -
galactose-1-phosphate uridylyltransferase | H+ + UTP + (2R,3R,4S,5R,6R)-3,4,5-trihydroxy-6-(hydroxymethyl)oxan-2-yl phosphate <-> Diphosphate + UDP-D-galactose(2-) | cytosol | 2.7.7.12 | 592010.4.peg.1211 | -
UDPglucose 4-epimerase | UDPglucose <-> UDP-D-galactose(2-) | cytosol | 5.1.3.2 | 592010.4.peg.3049 | -
UDPglucose--hexose-1-phosphate uridylyltransferase | UDPglucose + (2R,3R,4S,5R,6R)-3,4,5-trihydroxy-6-(hydroxymethyl)oxan-2-yl phosphate <-> D-Glucose 1-phosphate + UDP-D-galactose(2-) | cytosol | 2.7.7.12 | - | -

Genes: 592010.4.peg.265, 592010.4.peg.1211, 592010.4.peg.761, 592010.4.peg.2885, 592010.4.peg.1670, 592010.4.peg.3049